Gut microbiome atlas model msp_0450: genome-scale metabolic model of Clostridiales bacterium UBA4224 (metagenomic species pangenome msp_0450)
An automatically built model of a metagenomic species pangenome from the Human Gut Microbiome Atlas. It has no gene rules.

The model has 1648 reactions, 1616 metabolites and 0 genes. Metabolites by compartment: cytosol 1464, boundary 151, extracellularC 1.
The model file names no subsystems; reactions are grouped by the subsystem or pathway that their identifiers have in BiGG, VMH, KEGG or MetaCyc, so a group may be only a fragment of its pathway.

Subsystems (reactions, genes):
- Reactions with no subsystem: 471, 0
- Transport: 162, 0
- Exchange and demand reactions: 141, 0
- Purine metabolism: 69, 0
- Pyrimidine metabolism: 49, 0
- Porphyrin and chlorophyll metabolism: 43, 0
- Fatty acid biosynthesis: 40, 0
- Cysteine and methionine metabolism: 31, 0
- Arginine and proline metabolism: 23, 0
- Glycolysis / Gluconeogenesis: 22, 0
- Galactose metabolism: 22, 0
- Nicotinate and nicotinamide metabolism: 18, 0
- Phenylalanine, tyrosine and tryptophan biosynthesis: 18, 0
- Aminoacyl-tRNA biosynthesis: 18, 0
- Amino sugar and nucleotide sugar metabolism: 17, 0
- Starch and sucrose metabolism: 16, 0
- Glycerolipid metabolism: 16, 0
- Terpenoid backbone biosynthesis: 16, 0
- Alanine, aspartate and glutamate metabolism: 15, 0
- Glycine, serine and threonine metabolism: 15, 0
- Fructose and mannose metabolism: 15, 0
- Folate biosynthesis: 14, 0
- Lysine biosynthesis: 13, 0
- Pantothenate and CoA biosynthesis: 12, 0
- Valine, leucine and isoleucine biosynthesis: 12, 0
- Pentose phosphate pathway: 12, 0
- Drug metabolism - other enzymes: 12, 0
- Thiamine metabolism: 11, 0
- Glycerophospholipid metabolism: 11, 0
- Riboflavin metabolism: 10, 0
- Propanoate metabolism: 10, 0
- One carbon pool by folate: 10, 0
- Histidine metabolism: 10, 0
- Nitrogen metabolism: 9, 0
- Pyruvate metabolism: 9, 0
- Citrate cycle (TCA cycle): 9, 0
- Peptidoglycan biosynthesis: 9, 0
- Glyoxylate and dicarboxylate metabolism: 8, 0
- Phenylalanine metabolism: 8, 0
- Ubiquinone and other terpenoid-quinone biosynthesis: 8, 0
- Benzoate degradation: 8, 0
- Glutathione metabolism: 7, 0
- Pentose and glucuronate interconversions: 7, 0
- Tryptophan metabolism: 7, 0
- Butanoate metabolism: 7, 0
- Fatty Acid Degradation: 6, 0
- Streptomycin biosynthesis: 6, 0
- Inositol phosphate metabolism: 6, 0
- Phenylpropanoid biosynthesis: 6, 0
- Chloroalkane and chloroalkene degradation: 6, 0
- Methane metabolism: 5, 0
- Vitamin B6 metabolism: 5, 0
- Lysine degradation: 5, 0
- Valine, leucine and isoleucine degradation: 5, 0
- Sphingolipid metabolism: 5, 0
- Cyanoamino acid metabolism: 5, 0
- Ascorbate and aldarate metabolism: 5, 0
- Selenocompound metabolism: 5, 0
- D-Alanine metabolism: 4, 0
- Sulfur metabolism: 4, 0
- Phosphonate and phosphinate metabolism: 4, 0
- Tyrosine metabolism: 4, 0
- Primary bile acid biosynthesis: 4, 0
- D-Glutamine and D-glutamate metabolism: 3, 0
- beta-Alanine metabolism: 3, 0
- Carbon fixation in photosynthetic organisms: 3, 0
- D-Arginine and D-ornithine metabolism: 3, 0
- Lipopolysaccharide biosynthesis: 3, 0
- Styrene degradation: 3, 0
- Aminobenzoate degradation: 3, 0
- alpha-Linolenic acid metabolism: 3, 0
- Nitrotoluene degradation: 3, 0
- Taurine and hypotaurine metabolism: 2, 0
- Biotin metabolism: 2, 0
- L-idonate degradation: 2, 0
- Caprolactam degradation: 2, 0
- Butirosin and neomycin biosynthesis: 2, 0
- Limonene and pinene degradation: 2, 0
- Naphthalene degradation: 2, 0
- adenosylcobalamin biosynthesis II (aerobic): 2, 0
- superpathway of fatty acid biosynthesis II (plant): 2, 0
- (aminomethyl)phosphonate degradation: 1, 0
- superoxide radicals degradation: 1, 0
- glucose and glucose-1-phosphate degradation: 1, 0
- superpathway of chorismate metabolism: 1, 0
- S-methyl-5-thio-alpha-D-ribose 1-phosphate degradation II: 1, 0
- sorbitol biosynthesis II: 1, 0
- choline-O-sulfate degradation: 1, 0
- Fatty acid elongation: 1, 0
- Toluene degradation: 1, 0
- Synthesis and degradation of ketone bodies: 1, 0
- succinoglycan biosynthesis: 1, 0
- 4-hydroxyphenylacetate degradation: 1, 0
- sedoheptulose bisphosphate bypass: 1, 0
- L-lysine biosynthesis I: 1, 0
- C5-Branched dibasic acid metabolism: 1, 0
- glycocholate metabolism (bacteria): 1, 0
- superpathway of seleno-compound metabolism: 1, 0
- lactose degradation II: 1, 0
- Chlorocyclohexane and chlorobenzene degradation: 1, 0
- poly(ribitol phosphate) wall teichoic acid biosynthesis I (B. subtilis): 1, 0
- acetyl-CoA fermentation to butanoate II: 1, 0
- Biosynthesis of ansamycins: 1, 0
- Metabolism of xenobiotics by cytochrome P450: 1, 0
- glycine betaine biosynthesis IV (from glycine): 1, 0
- long-chain fatty acid activation: 1, 0
- N-Glycan biosynthesis: 1, 0
- S-adenosyl-L-methionine cycle I: 1, 0
- Ether lipid metabolism: 1, 0
- Glycosphingolipid biosynthesis - ganglio series: 1, 0
- Penicillin and cephalosporin biosynthesis: 1, 0
- UREA CYCLE: 1, 0
- vancomycin resistance I: 1, 0
- Biosynthesis of unsaturated fatty acids: 1, 0
- enterobacterial common antigen biosynthesis: 1, 0
- superpathway of branched chain amino acid biosynthesis: 1, 0
- superpathway of phospholipid biosynthesis I (bacteria): 1, 0
- 1,5-anhydrofructose degradation: 1, 0
- Drug metabolism - cytochrome P450: 1, 0
- sulfide oxidation III (persulfide dioxygenase): 1, 0
- ketogluconate metabolism: 1, 0
- Polyketide sugar unit biosynthesis: 1, 0
- ATP biosynthesis: 1, 0
- L-leucine degradation I: 1, 0

Biomass reaction Biomass_Bacteria: 54.613 H2O + 59.98 ATP + 0.001787 NAD + 4.5e-05 NADH + 0.000335 NADPH + 0.000112 NADP + 0.000168 CoA + 0.01128 NH3 + 0.000223 FAD + 0.000223 Pyridoxal phosphate + 0.000223 S-Adenosyl-L-methionine + 0.000279 Acetyl-CoA + 0.2557 L-Glutamate + 0.000223 Heme + 0.003008 Mn2+ + 0.5953 Glycine + 0.003008 Zn2+ + 0.4991 L-Alanine + 0.2091 GTP + 0.3334 L-Lysine + 0.2342 L-Aspartate + 0.000223 GSH + 0.00376 Sulfate + 0.2874 L-Arginine + 0.1298 CTP + 0.2557 L-Glutamine + 0.2097 L-Serine + 0.000223 TPP + 0.003008 Cu2+ + 0.1493 L-Methionine + 0.1401 UTP + 0.004512 Ca2+ + 0.05523 L-Tryptophan + 0.18 L-Phenylalanine + 0.134 L-Tyrosine + 3.1e-05 Malonyl-CoA + 9.8e-05 Succinyl-CoA + 0.08899 L-Cysteine + 0.000223 Tetrahydrofolate + 0.004512 Cl- + 0.4378 L-Leucine + 0.02481 dATP + 0.03327 Putrescine + 0.0921 L-Histidine + 0.000223 5-10-Methylenetetrahydrofolate + 0.2148 L-Proline + 0.2342 L-Asparagine + 0.003008 Co2+ + 0.4119 L-Valine + 0.2465 L-Threonine + 0.000223 10-Formyltetrahydrofolate + 0.000223 Chorismate + 0.000223 Riboflavin + 0.02561 dGTP + 0.007519 Mg + 0.006744 Spermidine + 0.2823 L-Isoleucine + 0.000223 5-Methyltetrahydrofolate + 0.02561 dCTP + 0.02481 TTP + 0.000223 Siroheme + 5.5e-05 Bactoprenyl diphosphate + 0.006767 Fe2+ + 0.006767 fe3 + 0.001345 two linked disacharide tripeptide murein units (uncrosslinked, middle of chain) + 0.000605 two disacharide linked murein units, tripeptide crosslinked tetrapeptide (A2pm->D-ala) (middle of chain) + 0.005381 two linked disacharide tetrapeptide murein units (uncrosslinked, middle of chain) + 0.005448 two disacharide linked murein units, tetrapeptide corsslinked tetrapeptide (A2pm->D-ala) (middle of chain) + 0.000673 three disacharide linked murein units (tetrapeptide crosslinked tetrapeptide (A2pm->D-ala) & tetrapeptide corsslinked tetrapeptide (A2pm->D-ala)) (middle of chain) => 59.81 ADP + 58.8062 Phosphate + 0.7498 PPi + 59.81 H+ + Biomass